Glycine, serine and threonine metabolism in an organism or community that the file does not name
Subsystem of Neuro SBML fbc format (chaplenf/microBiome-v2.1), a genome-scale metabolic model of an organism or community that the file does not name. It holds 25 reactions and 26 genes.
The model file names no subsystems; reactions are grouped by the subsystem or pathway that their identifiers have in BiGG, VMH, KEGG or MetaCyc, so a group may be only a fragment of its pathway.

- NADH_C21H27N7O14P2 + Glycerate ⇌ NADH + H+ + Hydroxypyruvate in the cytosol. D-Glycerate:NAD+ 2-oxidoreductase (EC 1.1.1.26, 1.1.1.29, 1.1.1.81), encoded by peg__SBML_DOT__101.
- Glyoxalate + L-Serine ⇌ Glycine + Hydroxypyruvate in the cytosol. L-Serine:glyoxylate aminotransferase (EC 2.6.1.45), encoded by peg__SBML_DOT__34.
- 2-Oxoglutarate + Glycine ⇌ L-Glutamate + Glyoxalate in the cytosol. Glycine:2-oxoglutarate aminotransferase (EC 2.6.1.4, 2.6.1.44), encoded by peg__SBML_DOT__34.
- 2-Oxoglutarate + phosphoserine ⇌ L-Glutamate + 3-Phosphonooxypyruvate in the cytosol. 3-Phosphoserine:2-oxoglutarate aminotransferase (EC 2.6.1.52), encoded by peg__SBML_DOT__319.
- NADH_C21H27N7O14P2 + 3-Phosphoglycerate ⇌ NADH + H+ + 3-Phosphonooxypyruvate in the cytosol. 3-Phospho-D-glycerate:NAD+ 2-oxidoreductase (EC 1.1.1.95), encoded by peg__SBML_DOT__1619 or peg__SBML_DOT__320.
- H2O + O2 + Glycine → NH3 + H2O2 + Glyoxalate in the cytosol. Aminoacetic acid:oxygen oxidoreductase (deaminating) (EC 1.4.3.19, 1.4.3.2, 1.4.3.3), encoded by peg__SBML_DOT__630.
- Glycine + H+ + Lipoylprotein → CO2 + S-Aminomethyldihydrolipoylprotein in the cytosol. glycine:lipoylprotein oxidoreductase (decarboxylating and (EC 1.4.4.2), encoded by peg__SBML_DOT__592 and peg__SBML_DOT__593.
- Tetrahydrofolate + S-Aminomethyldihydrolipoylprotein → NH3 + 5-10-Methylenetetrahydrofolate + Dihydrolipolprotein in the cytosol. S-aminomethyldihydrolipoylprotein:(6S)-tetrahydrofolate (EC 2.1.2.10), encoded by peg__SBML_DOT__590 or peg__SBML_DOT__1373.
- H2O + Glycine + 5-10-Methylenetetrahydrofolate ⇌ L-Serine + Tetrahydrofolate in the cytosol. 5,10-Methylenetetrahydrofolate:glycine hydroxymethyltransferase (EC 2.1.2.1), encoded by peg__SBML_DOT__1373.
- L-Serine + CDP-diacylglycerol ⇌ CMP + H+ + ps_BS in the cytosol. CDPdiacylglycerol:L-serine 3-O-phosphatidyltransferase (EC 2.7.8.8), encoded by peg__SBML_DOT__1269.
- Pyruvate + L-Serine ⇌ L-Alanine + Hydroxypyruvate in the cytosol. L-Serine:pyruvate aminotransferase (EC 2.6.1.51), encoded by peg__SBML_DOT__34.
- NADP + Glycerate ⇌ NADPH + H+ + Hydroxypyruvate in the cytosol. D-Glycerate:NADP+ 2-oxidoreductase (EC 1.1.1.79, 1.1.1.81), encoded by peg__SBML_DOT__2346.
- L-Serine + Indoleglycerol phosphate ⇌ H2O + L-Tryptophan + Glyceraldehyde3-phosphate in the cytosol. L-Serine hydro-lyase (adding indoleglycerol-phosphate) (EC 4.2.1.20), encoded by peg__SBML_DOT__671 and peg__SBML_DOT__672.
- L-Serine → NH3 + Pyruvate in the cytosol. L-serine ammonia-lyase (EC 4.2.1.13, 4.3.1.17, 4.3.1.19), encoded by peg__SBML_DOT__366 or peg__SBML_DOT__679.
- NADH_C21H27N7O14P2 + Dihydrolipolprotein ⇌ NADH + H+ + Lipoylprotein in the cytosol. dihydrolipoylprotein:NAD+ oxidoreductase (EC 1.8.1.4), encoded by (peg__SBML_DOT__591 and peg__SBML_DOT__592 and peg__SBML_DOT__593) or peg__SBML_DOT__747.
- NADH_C21H27N7O14P2 + Choline ⇌ NADH + H+ + Betaine aldehyde in the cytosol. choline dehydrogenase (EC 1.1.1.1), encoded by peg__SBML_DOT__1189.
- H2O + phosphoserine → Phosphate + L-Serine + H+ in the cytosol. L-O-Phosphoserine phosphohydrolase (EC 3.1.3.3), encoded by peg__SBML_DOT__425 or peg__SBML_DOT__97.
- NADH_C21H27N7O14P2 + L-Homoserine ⇌ NADH + H+ + L-Aspartate4-semialdehyde in the cytosol. L-Homoserine:NAD+ oxidoreductase (EC 1.1.1.3), encoded by peg__SBML_DOT__2263.
- NADP + L-Homoserine ⇌ NADPH + H+ + L-Aspartate4-semialdehyde in the cytosol. L-Homoserine:NADP+ oxidoreductase (EC 1.1.1.3), encoded by peg__SBML_DOT__2263.
- ATP + Glycerate ⇌ ADP + 3-Phosphoglycerate in the cytosol. ATP:(R)-glycerate 3-phosphotransferase (EC 2.7.1.31), encoded by peg__SBML_DOT__2346.
- ATP + L-Homoserine ⇌ ADP + O-Phospho-L-homoserine in the cytosol. ATP:L-homoserine O-phosphotransferase (EC 2.7.1.39), encoded by peg__SBML_DOT__1411.
- H2O + O-Phospho-L-homoserine → Phosphate + H+ + L-Threonine in the cytosol. O-Phospho-L-homoserine phospho-lyase (adding water) (EC 4.2.3.1, 4.2.99.2), encoded by peg__SBML_DOT__2264.
- L-Threonine → NH3 + 2-Oxobutyrate in the cytosol. L-threonine ammonia-lyase (EC 4.3.1.19), encoded by peg__SBML_DOT__679.
- ATP + L-Aspartate + H+ ⇌ ADP + 4-Phospho-L-aspartate in the cytosol. ATP:L-aspartate 4-phosphotransferase (EC 2.7.2.4), encoded by peg__SBML_DOT__2035.
- NADPH + 4-Phospho-L-aspartate → NADP + Phosphate + L-Aspartate4-semialdehyde in the cytosol. L-Aspartate-4-semialdehyde:NADP+ oxidoreductase (phosphorylating) (EC 1.2.1.11), encoded by peg__SBML_DOT__667.